akk_GCF_000020225.1 (Zhangjyfree/fast-mic-manuscript): L-arginine biosynthesis IV (archaebacteria)
Organism: an organism or community that the file does not name
5 reactions and 6 genes.

- H2O + 2 ATP + L-Glutamine + H2CO3 → Phosphate + 2 H+ + 2 ADP + Carbamoylphosphate + L-Glutamate in the cytosol. hydrogen-carbonate:L-glutamine amido-ligase (ADP-forming, carbamate-phosphorylating) (EC 6.3.5.5), encoded by NC_010655_1_1252 and (NC_010655_1_1253 or NC_010655_1_620).
- Carbamoylphosphate + Ornithine → Phosphate + H+ + Citrulline in the cytosol. Carbamoyl-phosphate:L-ornithine carbamoyltransferase (EC 2.1.3.3), encoded by NC_010655_1_1764.
- ATP + L-Aspartate + Citrulline → PPi + 2 H+ + AMP + L-Argininosuccinate in the cytosol. L-Citrulline:L-aspartate ligase (AMP-forming) (EC 6.3.4.5), encoded by NC_010655_1_563.
- L-Argininosuccinate ⇌ Fumarate + L-Arginine in the cytosol. 2-(Nomega-L-arginino)succinate arginine-lyase (fumarate-forming) (EC 4.3.2.1), encoded by NC_010655_1_844.
- NH3 + 2 ATP + H2CO3 → Phosphate + 2 H+ + 2 ADP + Carbamoylphosphate in the cytosol. rxn07456 (EC 6.3.5.5), encoded by NC_010655_1_1252 and (NC_010655_1_1253 or NC_010655_1_620).

Genes: NC_010655_1_1252, NC_010655_1_1253, NC_010655_1_620, NC_010655_1_844, NC_010655_1_1764, NC_010655_1_563